One subsystem of 1235829.3 (emmamglass/PATHGENN), a genome-scale metabolic model of Streptococcus pyogenes A20: 16 reactions and 30 genes.
The model file names no subsystems; reactions are grouped by the subsystem or pathway that their identifiers have in BiGG, VMH, KEGG or MetaCyc, so a group may be only a fragment of its pathway.
Identifiers like mfun:GXM21_12430 are KEGG genes, often of other species, which seem to stand in for this genome's matching genes.

- Dulcose + Protein N-pros-phosphohistidine ⇌ Galactitol 1-phosphate + Protein histidine in the cytosol. Protein-N(pai)-phosphohistidine:sugar N(pai)-phosphotransferase (EC 2.7.1.69), encoded by mfun:GXM21_12430 or laca:LAC1533_1953 or eri:EEI45_00935.
- beta-Lactose + Protein N-pros-phosphohistidine ⇌ Lactose-6-phosphate + Protein histidine in the cytosol. Protein-N(pai)-phosphohistidine:sugar N(pai)-phosphotransferase (EC 2.7.1.69), encoded by erm:EYR00_14535 or ssch:LH95_06740 or spy:SPy_1917 or eft:M395_00605 or smu:SMU_1492 or spy:SPy_1918 or sha:SH0846.
- H2O + Lactose-6-phosphate ⇌ beta-D-Glucose + 6-Phospho-D-galactose in the cytosol. Lactose 6-phosphate 6-phosphogalactohydrolase (EC 3.2.1.85), encoded by spy:SPy_1916.
- 6-Phospho-D-galactose ⇌ D-Tagatose 6-phosphate in the cytosol. D-Galactose 6-phosphate ketol-isomerase (EC 5.3.1.26), encoded by spy:SPy_1922 or spy:SPy_1923 or spy:SPy_1708 or spy:SPy_1707.
- D-Tagatose 6-phosphate + ATP ⇌ D-Tagatose 1,6-biphosphate + ADP + H+ in the cytosol. ATP:D-tagatose-6-phosphate 1-phosphotransferase (EC 2.7.1.11, 2.7.1.144, 2.7.1.56), encoded by spy:SPy_1921 or sph:MGAS10270_Spy1517 or spy:SPy_1283.
- D-Tagatose 1,6-biphosphate ⇌ Glycerone-phosphate + Glyceraldehyde3-phosphate in the cytosol. D-Tagatose 1,6-Bisphosphate D-Glyceraldehyde-3-Phosphate-Lyase (Glycerone-Phosphate-Forming) (EC 4.1.2.40), encoded by spy:SPy_1919 or spy:SPy_1704.
- CTP + D-Tagatose 6-phosphate ⇌ H+ + CDP + D-Tagatose 1,6-biphosphate in the cytosol. CTP:D-Tagatose 6-phosphate 1-phosphotransferase (EC 2.7.1.11), encoded by spy:SPy_1283.
- ITP + D-Tagatose 6-phosphate ⇌ H+ + IDP + D-Tagatose 1,6-biphosphate in the cytosol. ITP:D-Tagatose 6-phosphate 1-phosphotransferase (EC 2.7.1.11), encoded by spy:SPy_1283.
- UTP + D-Tagatose 6-phosphate ⇌ UDP + H+ + D-Tagatose 1,6-biphosphate in the cytosol. UTP:D-Tagatose 6-phosphate 1-phosphotransferase (EC 2.7.1.11), encoded by spy:SPy_1283.
- D-Chondrosamine + Protein N-pros-phosphohistidine ⇌ D-Galactosamine 6-phosphate + Protein histidine in the cytosol. Protein-N(Pai)-Phosphohistidine:D-Galactosamine N(Pai)-Phosphotransferase (EC 2.7.1.69), encoded by ppe:PEPE_0171 or spy:SPy_0634.
- N-Acetyl-beta-D-galactosamine + Protein N-pros-phosphohistidine ⇌ N-Acetyl-D-galactosamine 6-phosphate + Protein histidine in the cytosol. Protein-N(pai)-phosphohistidine:N-Acetyl-D-galactosamine N(pai)-phosphotransferase (EC 2.7.1.69), encoded by spy:SPy_0634 or spz:M5005_Spy0519 or spy:SPy_0630 or spy:SPy_0631.
- Stachyose + H2O ⇌ Manninotriose + D-Fructose in the cytosol. Stachyose Fructohydrolase (EC 3.2.1.26), encoded by spy:SPy_1816 or kpj:N559_3834.
- H2O + Sucrose ⇌ D-Fructose + ALPHA-D-GLUCOSE in the cytosol. Sucrose Alpha-Glucohydrolase (EC 3.2.1.10, 3.2.1.20, 3.2.1.26), encoded by spy:SPy_1816 or tur:AT726_07565 or kpj:N559_3834.
- Melitose + H2O ⇌ Melibiose + D-Fructose in the cytosol. Raffinose Fructohydrolase (EC 3.2.1.26), encoded by spy:SPy_1816 or kpj:N559_3834.
- H2O + beta-Lactose ⇌ beta D-Galactose + ALPHA-D-GLUCOSE in the cytosol. Lactose galactohydrolase (EC 3.2.1.108), encoded by spy:SPy_1586.
- D-Galactose 1-phosphate + UDP-glucose ⇌ UDP-galactose + Glucose-1-phosphate in the cytosol. UDPglucose:alpha-D-galactose-1-phosphate uridylyltransferase (EC 2.7.7.12), encoded by efc:EFAU004_01743.

Genes: mfun:GXM21_12430, laca:LAC1533_1953, eri:EEI45_00935, erm:EYR00_14535, ssch:LH95_06740, spy:SPy_1917, eft:M395_00605, smu:SMU_1492, spy:SPy_1918, sha:SH0846, spy:SPy_1921, sph:MGAS10270_Spy1517, spy:SPy_1283, spy:SPy_1922, spy:SPy_1923, spy:SPy_1708, spy:SPy_1707, ppe:PEPE_0171, spy:SPy_0634, spz:M5005_Spy0519, spy:SPy_0630, spy:SPy_0631, spy:SPy_1816, kpj:N559_3834, tur:AT726_07565, spy:SPy_1919, spy:SPy_1704, efc:EFAU004_01743, spy:SPy_1916, spy:SPy_1586

Subsystem: Galactose metabolism